One subsystem of allOutput (diCenzo-GC/S_meliloti_pSymA_swapping), a genome-scale metabolic model of an organism or community that the file does not name: 5 reactions and 17 genes.
The model file names no subsystems; reactions are grouped by the subsystem or pathway that their identifiers have in BiGG, VMH, KEGG or MetaCyc, so a group may be only a fragment of its pathway.

1. Carbonic acid hydro-lyase, EC 4.2.1.1
   H+ + H2CO3 ⇌ H2O + CO2  (cytosol)
   Genes: (smc04083 or Annotation_Ak83.CDS.8050) or ((smc04083) or (Annotation_Ak83.CDS.8168 or Annotation_Ak83.CDS.9113))

2. ammonium-hydroxide:NADP+ oxidoreductase, EC 1.6.6.-, 1.7.1.15, 1.7.1.4
   3 NADH + 5 H+ + Nitrite → 3 NAD + 2 H2O + NH3  (cytosol)
   Genes: Annotation_Ak83.CDS.10085 and Annotation_Ak83.CDS.10086 and Annotation_Ak83.CDS.10087

3. ammonium-hydroxide:NAD(P)+ oxidoreductase, EC 1.7.1.4
   3 NADPH + 5 H+ + Nitrite → 3 NADP + 2 H2O + NH3  (cytosol)
   Genes: Annotation_Ak83.CDS.10086 or Annotation_Ak83.CDS.10087

4. carbamate hydro-lyase, EC 3.5.1.110, 4.2.1.104
   2 H+ + Carbamate ⇌ CO2 + NH3  (cytosol)
   Genes: none (spontaneous)

5. nitrogenase, EC 1.18.6.1
   16 H2O + 16 ATP + 8 Reducedferredoxin + N2 → 6 H+ + 16 Phosphate + 16 ADP + 8 Oxidizedferredoxin + H2 + 2 cpdFixed  (cytosol)
   Genes: (Annotation_Ak83.CDS.8926 and Annotation_Ak83.CDS.8925 and Annotation_Ak83.CDS.8924 and Annotation_Ak83.CDS.8928 and Annotation_Ak83.CDS.8929 and Annotation_Ak83.CDS.8457 and Annotation_Ak83.CDS.8456 and Annotation_Ak83.CDS.8933 and Annotation_Ak83.CDS.8893) or (((Annotation_Ak83.CDS.9000)))

Subsystem: Nitrogen metabolism